Transport, Outer Membrane Porin in an organism or community that the file does not name
Subsystem of bin64.mdl (vicru93/Community-scale-metabolic-modelling-in-AD), a genome-scale metabolic model of an organism or community that the file does not name. It holds 5 reactions and 3 genes.
The model file names no subsystems; reactions are grouped by the subsystem or pathway that their identifiers have in BiGG, VMH, KEGG or MetaCyc, so a group may be only a fragment of its pathway.

- K+ [extracellular space] ⇌ K+ [cytosol]. Potassium uptake (EC 1.A.1.-.-), encoded by bin64.fa_assembly.RAST.CDS.2282. MetaNetX MNXR100950.
- Fe2+ [cytosol] ⇌ Fe2+ [extracellular space]. iron (II) transport via diffusion (extracellular to periplasm), encoded by bin64.fa_assembly.RAST.CDS.1462 and bin64.fa_assembly.RAST.CDS.1462_mRNA. MetaNetX MNXR99505.
- O2 [extracellular space] → O2 [cytosol]. O2 transport via diffusion, no gene assigned. MetaNetX MNXR102090.
- H2S [cytosol] ⇌ H2S [extracellular space]. h2s transport (periplasm), no gene assigned. MetaNetX MNXR100494.
- H2S2O3 [cytosol] ⇌ H2S2O3 [extracellular space]. thiosulfate transport via diffusion (extracellular to periplasm), no gene assigned. MetaNetX MNXR104966.